Path2Models BMID000000140761: Lipopolysaccharide biosynthesis
Organism: Prochlorococcus marinus (strain MIT 9303)
9 reactions and 8 genes.
The model assigns no subsystems; reactions are grouped by the KEGG pathway of their KEGG reaction, so a group may be only a fragment of its pathway. Arrows are two-way because the pipeline did not curate directions.

1. CTP:3-deoxy-D-manno-octulosonate cytidylyltransferase (MNXR3174_i), EC 2.7.7.38
   H(+) + diphosphate(3-) + CMP-3-deoxy-D-manno-octulosonate <=> CTP(3-) + 3-deoxy-D-manno-octulosonate  (intracellular)
   Genes: P9303_25531

2. 3-Deoxy-D-manno-octulosonate-8-phosphate 8-phosphohydrolase (MNXR3175_i), EC 3.1.3.45
   phosphate + 3-deoxy-D-manno-octulosonate <=> 8-phosphonato-3-deoxy-D-manno-oct-2-ulosonate(3-) + H2O  (intracellular)
   Genes: P9303_25511

3. phosphoenolpyruvate:D-arabinose-5-phosphate C-(1-carboxyvinyl)transferase (phosphate-hydrolysing, 2-carboxy-2-oxoethyl-forming) (MNXR3176_i), EC 2.5.1.55, 4.1.2.16
   D-arabinose 5-phosphate + H2O + phosphoenolpyruvate <=> 8-phosphonato-3-deoxy-D-manno-oct-2-ulosonate(3-) + phosphate  (intracellular)
   Genes: P9303_25561

4. UDP-2,3-bis(3-hydroxytetradecanoyl)glucosamine:2,3-bis-(3-hydroxytetradecanoyl)-alpha-D-glucosaminyl-1-phosphate 2,3-bis(3-hydroxytetradecanoyl)-glucosaminyltransferase (MNXR55674_i), EC 2.4.1.182
   H(+) + lipid A disaccharide + UDP <=> UDP-2,3-bis(3-hydroxytetradecanoyl)-D-glucosamine(2-) + lipid X(2-)  (intracellular)
   Genes: P9303_05531

5. (3R)-3-hydroxymyristoyl-[acyl-carrier protein]:UDP-3-O-[(3R)-3-hydroxymyristoyl]-alpha-D-glucosamine N-acetyltransferase (MNXR36061_i), EC 2.3.1.191
   UDP-2,3-bis(3-hydroxytetradecanoyl)-D-glucosamine(2-) + holo-[acyl-carrier protein] <=> (3R)-3-Hydroxytetradecanoyl-[acyl-carrier protein] + UDP-3-O-[(3R)-3-hydroxytetradecanoyl]-D-glucosamine(1-)  (intracellular)
   Genes: P9303_17351

6. (R)-3-Hydroxytetradecanoly-[acyl-carrier-protein]:UDP-N-acetyl-glucosamine 3-O-(3-hydroxytetradecanoyl)transferase (MNXR36064_i), EC 2.3.1.129
   UDP-3-O-[(3R)-3-hydroxytetradecanoyl]-N-acetyl-alpha-D-glucosamine + holo-[acyl-carrier protein] <=> (3R)-3-Hydroxytetradecanoyl-[acyl-carrier protein] + UDP-N-acetyl-alpha-D-glucosamine(2-)  (intracellular)
   Genes: P9303_05521

7. UDP-3-O-[(3R)-3-hydroxymyristoyl]-N-acetylglucosamine amidohydrolase (MNXR56025_i), EC 3.5.1.108
   H2O + UDP-3-O-[(3R)-3-hydroxytetradecanoyl]-N-acetyl-alpha-D-glucosamine <=> UDP-3-O-[(3R)-3-hydroxytetradecanoyl]-D-glucosamine(1-) + acetate  (intracellular)
   Genes: P9303_05501

8. D-glycero-beta-D-manno-heptose-7-phosphate aldose-ketose-isomerase (MNXR4759_i), EC 5.3.1.28
   sedoheptulose 7-phosphate(2-) <=> D-glycero-beta-D-manno-heptose 7-phosphate  (intracellular)
   Genes: P9303_00991

9. D-glycero-alpha-D-manno-heptose 7-phosphate aldose-ketose-isomerase (MNXR19003_i), EC 5.3.1.28
   sedoheptulose 7-phosphate(2-) <=> D-glycero-alpha-D-manno-heptose 7-phosphate  (intracellular)
   Genes: P9303_00991